De Novo Triacylglycerol Biosynthesis TG(i-22:0/13:0/i-21:0) (SMP0041664, PW042568)

Organism: Homo sapiens
Category: Metabolite Pathway / Metabolic

Description:
A triglyceride (TG, triacylglycerol, TAG, or triacylglyceride) is an ester derived from glycerol and three fatty acids. Triglycerides are the main constituents of body fat in humans and other animals, as well as vegetable fat. They are also present in the blood to enable the bidirectional transference of adipose fat and blood glucose from the liver, and are a major component of human skin oils. (Wikipedia) De novo biosynthesis of triglycerides is also known as the phosphatidic acid pathway, and it is mainly associated with the liver and adipose tissue. All membrane-localized enzymes are coloured dark green in the image. First, dihydroxyacetone phosphate (or glycerone phosphate) from glycolysis is used by the cytosolic enzyme glycerol-3-phosphate dehydrogenase [NAD(+)] to synthesize sn-glycerol 3-phosphate. Second, the mitochondrial outer membrane enzyme glycerol-3-phosphate acyltransferase esterifies an acyl-group to the sn-1 position of sn-glycerol 3-phosphate to form 1-acyl-sn-glycerol 3-phosphate (lysophosphatidic acid or LPA). The next three steps are localized to the endoplasmic reticulum membrane. The enzyme 1-acyl-sn-glycerol-3-phosphate acyltransferase converts LPA into phosphatidic acid (1,2-diacyl-sn-glycerol 3-phosphate) by esterifying an acyl-group to the sn-2 position of the glycerol backbone. Next, magnesium-dependent phosphatidate phosphatase catalyzes the conversion of phosphatidic acid into diacylglycerol. Last, the enzyme diacylglycerol O-acyltransferase synthesizes triacylglycerol from diacylglycerol and a fatty acyl-CoA.

Reactions:
1. NADH + Dihydroxyacetone phosphate + Hydrogen Ion => NAD + Glycerol 3-phosphate; catalyst: Glycerol-3-phosphate dehydrogenase [NAD(+)], cytoplasmic (GPD1)
2. Isodocosanoyl-CoA + Glycerol 3-phosphate => Coenzyme A + LPA(i-22:0/0:0); catalyst: Glycerol-3-phosphate acyltransferase 1, mitochondrial (GPAM)
3. LPA(i-22:0/0:0) + Tridecanoyl-CoA => Coenzyme A + PA(i-22:0/13:0); catalyst: 1-acyl-sn-glycerol-3-phosphate acyltransferase alpha (AGPAT1)
4. PA(i-22:0/13:0) + Water => DG(i-22:0/13:0/0:0) + Phosphate; catalyst: Phosphatidate phosphatase LPIN1 (LPIN1)
5. Isoheneicosanoyl-CoA + DG(i-22:0/13:0/0:0) => Coenzyme A + TG(i-22:0/13:0/i-21:0); catalyst: Diacylglycerol O-acyltransferase 1 (DGAT1)

Linked pathways:
Glycolysis via Dihydroxyacetone phosphate

Proteins:
Glycerol-3-phosphate acyltransferase 1, mitochondrial (GPAM, Q9HCL2); Glycerol-3-phosphate dehydrogenase [NAD(+)], cytoplasmic (GPD1, P21695); 1-acyl-sn-glycerol-3-phosphate acyltransferase alpha (AGPAT1, Q99943); Diacylglycerol O-acyltransferase 1 (DGAT1, O75907); Phosphatidate phosphatase LPIN1 (LPIN1, Q14693)

Metabolites:
Coenzyme A; DG(i-22:0/13:0/0:0); Dihydroxyacetone phosphate; Glycerol 3-phosphate; Hydrogen Ion; Isodocosanoyl-CoA; Isoheneicosanoyl-CoA; LPA(i-22:0/0:0); NAD; NADH; PA(i-22:0/13:0); Phosphate; TG(i-22:0/13:0/i-21:0); Tridecanoyl-CoA; Water

References:
PMID 18238778, PMID 21873652, PMID 16214399, PMID 8944226, PMID 24549054, PMID 7772607, PMID 14702039, PMID 17974005